Transport, periplasmatic in Escherichia coli MP021017 10 (part 4 of 6)
Subsystem of AGORA2 Escherichia coli MP021017 10, a genome-scale metabolic model of Escherichia coli MP021017 10, version 2.01. It holds 1152 reactions.

575. Glycyl-L-asparagine diffusion extracellular to periplasm (GLYASNtex)
   Glycyl-L-asparagine [extracellular space] <=> Glycyl-L-asparagine [periplasm]

576. Glycyl-L-asparagine transport via ABC system, periplasmatic (GLYASNabcpp)
   ATP [cytosol] + Glycyl-L-asparagine [periplasm] + H2O [cytosol] => ADP [cytosol] + Glycyl-L-asparagine [cytosol] + H+ [cytosol] + phosphate [cytosol]

577. Glycyl-L-aspartate diffusion extracellular to periplasm (GLYASPtex)
   Glycyl-L-aspartate [extracellular space] <=> Glycyl-L-aspartate [periplasm]

578. Glycyl-L-aspartate transport via ABC system, periplasmatic (GLYASPabcpp)
   ATP [cytosol] + Glycyl-L-aspartate [periplasm] + H2O [cytosol] => ADP [cytosol] + Glycyl-L-aspartate [cytosol] + H+ [cytosol] + phosphate [cytosol]

579. glycine betaine diffusion extracellular to periplasm (GLYBtex)
   glycine betaine [extracellular space] <=> glycine betaine [periplasm]

580. Glycine betaine transport via ABC system, periplasmatic (GLYBabcpp)
   ATP [cytosol] + glycine betaine [periplasm] + H2O [cytosol] => ADP [cytosol] + glycine betaine [cytosol] + H+ [cytosol] + phosphate [cytosol]

581. Glycine betaine transport via proton symport, reversible, periplasmatic (GLYBt2rpp)
   glycine betaine [periplasm] + H+ [periplasm] <=> glycine betaine [cytosol] + H+ [cytosol]

582. Glycerol 3-phosphate diffusion extracellular to periplasm (GLYC3Ptex)
   Glycerol 3-phosphate [extracellular space] <=> Glycerol 3-phosphate [periplasm]

583. sn-Glycerol 3-phosphate transport via ABC system, periplasmatic (GLYC3Pabcpp), EC 3.6.3.20
   ATP [cytosol] + Glycerol 3-phosphate [periplasm] + H2O [cytosol] => ADP [cytosol] + Glycerol 3-phosphate [cytosol] + H+ [cytosol] + phosphate [cytosol]

584. glycerol-3-phosphate transport in via proton symport irreversible, periplasmatic (GLYC3Ptipp)
   Glycerol 3-phosphate [periplasm] + H+ [periplasm] => Glycerol 3-phosphate [cytosol] + H+ [cytosol]

585. Gly-Cys diffusion extracellular to periplasm (GLYCYStex)
   Gly-Cys [extracellular space] <=> Gly-Cys [periplasm]

586. Gly-Cys ABC transporter, periplasmatic (GLYCYSabcpp)
   ATP [cytosol] + Gly-Cys [periplasm] + H2O [cytosol] => ADP [cytosol] + Gly-Cys [cytosol] + H+ [cytosol] + phosphate [cytosol]

587. Glycerol diffusion extracellular to periplasm (GLYCtex)
   Glycerol [extracellular space] <=> Glycerol [periplasm]

588. Glycerol Transport via Channel, periplasmatic (GLYCtpp)
   Glycerol [cytosol] <=> Glycerol [periplasm]

589. Glycyl-L-glutamine diffusion extracellular to periplasm (GLYGLNtex)
   Glycyl-L-glutamine [extracellular space] <=> Glycyl-L-glutamine [periplasm]

590. Glycyl-L-glutamine transport via ABC system, periplasmatic (GLYGLNabcpp)
   ATP [cytosol] + Glycyl-L-glutamine [periplasm] + H2O [cytosol] => ADP [cytosol] + Glycyl-L-glutamine [cytosol] + H+ [cytosol] + phosphate [cytosol]

591. Glycyl-L-glutamate diffusion extracellular to periplasm (GLYGLUtex)
   Glycyl-L-glutamate [extracellular space] <=> Glycyl-L-glutamate [periplasm]

592. Glycyl-L-glutamate transport via ABC system, periplasmatic (GLYGLUabcpp)
   ATP [cytosol] + Glycyl-L-glutamate [periplasm] + H2O [cytosol] => ADP [cytosol] + Glycyl-L-glutamate [cytosol] + H+ [cytosol] + phosphate [cytosol]

593. Glycylleucine diffusion extracellular to periplasm (GLYLEUtex)
   Glycylleucine [extracellular space] <=> Glycylleucine [periplasm]

594. Transport of Glycylleucine by the Apical Pept1 Amino Acid Transporters, periplasmatic (GLYLEUPEPT1tcpp)
   Glycylleucine [periplasm] + H+ [periplasm] => Glycylleucine [cytosol] + H+ [cytosol]

595. Glycyl-L-methionine diffusion extracellular to periplasm (GLYMETtex)
   Glycyl-L-methionine [extracellular space] <=> Glycyl-L-methionine [periplasm]

596. Glycyl-L-methionine transport via ABC system, periplasmatic (GLYMETabcpp)
   ATP [cytosol] + Glycyl-L-methionine [periplasm] + H2O [cytosol] => ADP [cytosol] + Glycyl-L-methionine [cytosol] + H+ [cytosol] + phosphate [cytosol]

597. Glycylphenylalanine diffusion extracellular to periplasm (GLYPHEtex)
   Glycylphenylalanine [extracellular space] <=> Glycylphenylalanine [periplasm]

598. Glycyl-L-phenylalanine transport via ABC system, periplasmatic (GLYPHEabcpp)
   ATP [cytosol] + Glycylphenylalanine [periplasm] + H2O [cytosol] => ADP [cytosol] + Glycylphenylalanine [cytosol] + H+ [cytosol] + phosphate [cytosol]

599. Glycylproline diffusion extracellular to periplasm (GLYPROtex)
   Glycylproline [extracellular space] <=> Glycylproline [periplasm]

600. Glycyl-L-proline transport via ABC system, periplasmatic (GLYPROabcpp)
   ATP [cytosol] + Glycylproline [periplasm] + H2O [cytosol] => ADP [cytosol] + Glycylproline [cytosol] + H+ [cytosol] + phosphate [cytosol]

601. Glycyl-L-tyrosine diffusion extracellular to periplasm (GLYTYRtex)
   Glycyl-L-tyrosine [extracellular space] <=> Glycyl-L-tyrosine [periplasm]

602. Glycyl-L-tyrosine transport via ABC system, periplasmatic (GLYTYRabcpp)
   ATP [cytosol] + Glycyl-L-tyrosine [periplasm] + H2O [cytosol] => ADP [cytosol] + Glycyl-L-tyrosine [cytosol] + H+ [cytosol] + phosphate [cytosol]

603. Glycine diffusion extracellular to periplasm (GLYtex)
   Glycine [extracellular space] <=> Glycine [periplasm]

604. Glycine Reversible Transport via Proton Symport, periplasmatic (GLYt2rpp)
   Glycine [periplasm] + H+ [periplasm] <=> Glycine [cytosol] + H+ [cytosol]

605. Gemfibrozil 1-O-Beta-Glucuronide diffusion extracellular to periplasm (GMFL_GLCtex)
   Gemfibrozil 1-O-Beta-Glucuronide [extracellular space] <=> Gemfibrozil 1-O-Beta-Glucuronide [periplasm]

606. Glucuronate transport in via proton symport Gemfibrozil 1-O-Beta-Glucuronide, periplasmatic (GMFL_GLCt2pp)
   Gemfibrozil 1-O-Beta-Glucuronide [periplasm] + H+ [periplasm] => Gemfibrozil 1-O-Beta-Glucuronide [cytosol] + H+ [cytosol]

607. M3 Glucuronide diffusion extracellular to periplasm (GMFL_MIII_GLCtex)
   M3 Glucuronide [extracellular space] <=> M3 Glucuronide [periplasm]

608. Glucuronate transport in via proton symport M3 Glucuronide, periplasmatic (GMFL_MIII_GLCt2pp)
   M3 Glucuronide [periplasm] + H+ [periplasm] => M3 Glucuronide [cytosol] + H+ [cytosol]

609. beta-glucuronidase reaction product export Gemfibrozil M3 (Benzoic Acid Metabolite), periplasmatic (GMFL_MIIItepp)
   Gemfibrozil M3 (Benzoic Acid Metabolite) [cytosol] => Gemfibrozil M3 (Benzoic Acid Metabolite) [periplasm]

610. Gemfibrozil M3 (Benzoic Acid Metabolite) diffusion extracellular to periplasm (GMFL_MIIItex)
   Gemfibrozil M3 (Benzoic Acid Metabolite) [extracellular space] <=> Gemfibrozil M3 (Benzoic Acid Metabolite) [periplasm]

611. M2 Glucuronide diffusion extracellular to periplasm (GMFL_MII_GLCtex)
   M2 Glucuronide [extracellular space] <=> M2 Glucuronide [periplasm]

612. Glucuronate transport in via proton symport M2 Glucuronide, periplasmatic (GMFL_MII_GLCt2pp)
   M2 Glucuronide [periplasm] + H+ [periplasm] => M2 Glucuronide [cytosol] + H+ [cytosol]

613. beta-glucuronidase reaction product export Gemfibrozil M2 (Benzyl Alcohol Metabolite), periplasmatic (GMFL_MIItepp)
   Gemfibrozil M2 (Benzyl Alcohol Metabolite) [cytosol] => Gemfibrozil M2 (Benzyl Alcohol Metabolite) [periplasm]

614. Gemfibrozil M2 (Benzyl Alcohol Metabolite) diffusion extracellular to periplasm (GMFL_MIItex)
   Gemfibrozil M2 (Benzyl Alcohol Metabolite) [extracellular space] <=> Gemfibrozil M2 (Benzyl Alcohol Metabolite) [periplasm]

615. M1 Glucuronide diffusion extracellular to periplasm (GMFL_MI_GLCtex)
   M1 Glucuronide [extracellular space] <=> M1 Glucuronide [periplasm]

616. Glucuronate transport in via proton symport M1 Glucuronide, periplasmatic (GMFL_MI_GLCt2pp)
   M1 Glucuronide [periplasm] + H+ [periplasm] => M1 Glucuronide [cytosol] + H+ [cytosol]

617. beta-glucuronidase reaction product export Gemfibrozil M1 (4-Ring Hydroxylated Metabolite), periplasmatic (GMFL_MItepp)
   Gemfibrozil M1 (4-Ring Hydroxylated Metabolite) [cytosol] => Gemfibrozil M1 (4-Ring Hydroxylated Metabolite) [periplasm]

618. Gemfibrozil M1 (4-Ring Hydroxylated Metabolite) diffusion extracellular to periplasm (GMFL_MItex)
   Gemfibrozil M1 (4-Ring Hydroxylated Metabolite) [extracellular space] <=> Gemfibrozil M1 (4-Ring Hydroxylated Metabolite) [periplasm]

619. beta-glucuronidase reaction product export Gemfibrozil, periplasmatic (GMFLtepp)
   Gemfibrozil [cytosol] => Gemfibrozil [periplasm]

620. Gemfibrozil diffusion extracellular to periplasm (GMFLtex)
   Gemfibrozil [extracellular space] <=> Gemfibrozil [periplasm]

621. Guanosine diffusion extracellular to periplasm (GSNtex)
   Guanosine [extracellular space] <=> Guanosine [periplasm]

622. Guanosine Transport in via Proton Symport Reversible, periplasmatic (GSNt2rpp)
   Guanosine [periplasm] + H+ [periplasm] <=> Guanosine [cytosol] + H+ [cytosol]

623. glucuronide-thiomethyl-acetaminophen conjugate diffusion extracellular to periplasm (GTACMPtex)
   glucuronide-thiomethyl-acetaminophen conjugate [extracellular space] <=> glucuronide-thiomethyl-acetaminophen conjugate [periplasm]

624. Glucuronate transport in via proton symport glucuronide-thiomethyl-acetaminophen conjugate, periplasmatic (GTACMPt2pp)
   glucuronide-thiomethyl-acetaminophen conjugate [periplasm] + H+ [periplasm] => glucuronide-thiomethyl-acetaminophen conjugate [cytosol] + H+ [cytosol]

625. Water diffusion extracellular to periplasm (H2Otex)
   H2O [extracellular space] <=> H2O [periplasm]

626. H2O Transport via Diffusion, periplasmatic (H2Otpp)
   H2O [periplasm] <=> H2O [cytosol]

627. hydrogen transport, periplasmatic (H2tdpp)
   Hydrogen [cytosol] <=> Hydrogen [periplasm]

628. Hydrogen diffusion extracellular to periplasm (H2tex)
   Hydrogen [extracellular space] <=> Hydrogen [periplasm]

629. Hexadecanoate (n-C16:0) diffusion extracellular to periplasm (HDCAtex)
   Hexadecanoate (n-C16:0) [extracellular space] <=> Hexadecanoate (n-C16:0) [periplasm]

630. Hexadecanoate transport via proton symport, periplasmatic (HDCAt2pp)
   H+ [periplasm] + Hexadecanoate (n-C16:0) [periplasm] => H+ [cytosol] + Hexadecanoate (n-C16:0) [cytosol]

631. hexanesulfonate diffusion extracellular to periplasm (HEXStex)
   hexanesulfonate [extracellular space] <=> hexanesulfonate [periplasm]

632. hexanesulfonate transport via ABC system, periplasmatic (HEXSabcpp)
   ATP [cytosol] + H2O [cytosol] + hexanesulfonate [periplasm] => ADP [cytosol] + H+ [cytosol] + hexanesulfonate [cytosol] + phosphate [cytosol]

633. Mercury (Hg+2) ABC transporter, periplasmatic (HG2abcpp)
   ATP [cytosol] + H2O [cytosol] + Hg2+ [cytosol] => ADP [cytosol] + H+ [cytosol] + Hg2+ [periplasm] + phosphate [cytosol]

634. Hg2+ diffusion extracellular to periplasm (HG2tex)
   Hg2+ [extracellular space] <=> Hg2+ [periplasm]

635. L-histidine diffusion extracellular to periplasm (HIS_Ltex)
   L-histidine [extracellular space] <=> L-histidine [periplasm]

636. L-histidine transport via ABC system, periplasmatic (HISabcpp), EC 3.6.3.21
   ATP [cytosol] + H2O [cytosol] + L-histidine [periplasm] => ADP [cytosol] + H+ [cytosol] + L-histidine [cytosol] + phosphate [cytosol]

637. L-histidine reversible transport via proton symport, periplasmatic (HISt2rpp)
   H+ [periplasm] + L-histidine [periplasm] <=> H+ [cytosol] + L-histidine [cytosol]

638. Hesperetin 3,7-Diglucuronide diffusion extracellular to periplasm (HST_37_DIGLCtex)
   Hesperetin 3,7-Diglucuronide [extracellular space] <=> Hesperetin 3,7-Diglucuronide [periplasm]

639. Glucuronate transport in via proton symport Hesperetin 3 7-Diglucuronide, periplasmatic (HST_37_DIGLCt2pp)
   H+ [periplasm] + Hesperetin 3,7-Diglucuronide [periplasm] => H+ [cytosol] + Hesperetin 3,7-Diglucuronide [cytosol]

640. Hesperetin 3-O-Glucuronide 7-Sulfate diffusion extracellular to periplasm (HST_3GLC_7Stex)
   Hesperetin 3-O-Glucuronide 7-Sulfate [extracellular space] <=> Hesperetin 3-O-Glucuronide 7-Sulfate [periplasm]

641. Glucuronate transport in via proton symport Hesperetin 3-O-Glucuronide 7-Sulfate, periplasmatic (HST_3GLC_7St2pp)
   H+ [periplasm] + Hesperetin 3-O-Glucuronide 7-Sulfate [periplasm] => H+ [cytosol] + Hesperetin 3-O-Glucuronide 7-Sulfate [cytosol]

642. Hesperetin 3-O-Glucuronide (Aglycone Of Hesperidin) diffusion extracellular to periplasm (HST_3_GLCtex)
   Hesperetin 3-O-Glucuronide (Aglycone Of Hesperidin) [extracellular space] <=> Hesperetin 3-O-Glucuronide (Aglycone Of Hesperidin) [periplasm]

643. Glucuronate transport in via proton symport Hesperetin 3-O-Glucuronide (Aglycone Of Hesperidin), periplasmatic (HST_3_GLCt2pp)
   H+ [periplasm] + Hesperetin 3-O-Glucuronide (Aglycone Of Hesperidin) [periplasm] => H+ [cytosol] + Hesperetin 3-O-Glucuronide (Aglycone Of Hesperidin) [cytosol]

644. beta-glucuronidase reaction product export Hesperetin 3-O-Glucuronide (Aglycone Of Hesperidin), periplasmatic (HST_3_GLCtepp)
   Hesperetin 3-O-Glucuronide (Aglycone Of Hesperidin) [cytosol] => Hesperetin 3-O-Glucuronide (Aglycone Of Hesperidin) [periplasm]

645. beta-glucuronidase reaction product export Hesperetin 3-O-Sulfate, periplasmatic (HST_3_Stepp)
   Hesperetin 3-O-Sulfate [cytosol] => Hesperetin 3-O-Sulfate [periplasm]

646. Hesperetin 3-O-Sulfate diffusion extracellular to periplasm (HST_3_Stex)
   Hesperetin 3-O-Sulfate [extracellular space] <=> Hesperetin 3-O-Sulfate [periplasm]

647. Hesperetin 7-O-Glucuronide 3-Sulfate diffusion extracellular to periplasm (HST_7GLC_3Stex)
   Hesperetin 7-O-Glucuronide 3-Sulfate [extracellular space] <=> Hesperetin 7-O-Glucuronide 3-Sulfate [periplasm]

648. Glucuronate transport in via proton symport Hesperetin 7-O-Glucuronide 3-Sulfate, periplasmatic (HST_7GLC_3St2pp)
   H+ [periplasm] + Hesperetin 7-O-Glucuronide 3-Sulfate [periplasm] => H+ [cytosol] + Hesperetin 7-O-Glucuronide 3-Sulfate [cytosol]

649. Hesperetin 7-O-Glucuronide (Aglycone Of Hesperidin) diffusion extracellular to periplasm (HST_7_GLCtex)
   Hesperetin 7-O-Glucuronide (Aglycone Of Hesperidin) [extracellular space] <=> Hesperetin 7-O-Glucuronide (Aglycone Of Hesperidin) [periplasm]

650. Glucuronate transport in via proton symport Hesperetin 7-O-Glucuronide (Aglycone Of Hesperidin), periplasmatic (HST_7_GLCt2pp)
   H+ [periplasm] + Hesperetin 7-O-Glucuronide (Aglycone Of Hesperidin) [periplasm] => H+ [cytosol] + Hesperetin 7-O-Glucuronide (Aglycone Of Hesperidin) [cytosol]

651. beta-glucuronidase reaction product export Hesperetin 7-O-Glucuronide (Aglycone Of Hesperidin), periplasmatic (HST_7_GLCtepp)
   Hesperetin 7-O-Glucuronide (Aglycone Of Hesperidin) [cytosol] => Hesperetin 7-O-Glucuronide (Aglycone Of Hesperidin) [periplasm]

652. beta-glucuronidase reaction product export Hesperetin 7-O-Sulfate, periplasmatic (HST_7_Stepp)
   Hesperetin 7-O-Sulfate [cytosol] => Hesperetin 7-O-Sulfate [periplasm]

653. Hesperetin 7-O-Sulfate diffusion extracellular to periplasm (HST_7_Stex)
   Hesperetin 7-O-Sulfate [extracellular space] <=> Hesperetin 7-O-Sulfate [periplasm]

654. beta-glucuronidase reaction product export Hesperetin, periplasmatic (HSTtepp)
   Hesperetin [cytosol] => Hesperetin [periplasm]

655. Hesperetin diffusion extracellular to periplasm (HSTtex)
   Hesperetin [extracellular space] <=> Hesperetin [periplasm]

656. Hypoxanthine diffusion extracellular to periplasm (HXANtex)
   Hypoxanthine [extracellular space] <=> Hypoxanthine [periplasm]

657. Hypoxanthine transport irreversible, periplasmatic (HYXNtipp)
   Hypoxanthine [periplasm] => Hypoxanthine [cytosol]

658. proton diffusion extracellular to periplasm (Htex)
   H+ [extracellular space] <=> H+ [periplasm]

659. ibuprofen acyl glucuronide diffusion extracellular to periplasm (IBUPGLUCtex)
   ibuprofen acyl glucuronide [extracellular space] <=> ibuprofen acyl glucuronide [periplasm]

660. Glucuronate transport in via proton symport ibuprofen acyl glucuronide, periplasmatic (IBUPGLUCt2pp)
   H+ [periplasm] + ibuprofen acyl glucuronide [periplasm] => H+ [cytosol] + ibuprofen acyl glucuronide [cytosol]

661. beta-glucuronidase reaction product export ibuprofen-S, periplasmatic (IBUP_Stepp)
   ibuprofen-S [cytosol] => ibuprofen-S [periplasm]

662. ibuprofen-S diffusion extracellular to periplasm (IBUP_Stex)
   ibuprofen-S [extracellular space] <=> ibuprofen-S [periplasm]

663. L-Idonate diffusion extracellular to periplasm (IDON_Ltex)
   L-Idonate [extracellular space] <=> L-Idonate [periplasm]

664. L-idonate transport via proton symport, reversible, periplasmatic (IDONt2rpp), EC 3.6.3
   H+ [periplasm] + L-Idonate [periplasm] <=> H+ [cytosol] + L-Idonate [cytosol]

665. L-isoleucine diffusion extracellular to periplasm (ILE_Ltex)
   L-isoleucine [extracellular space] <=> L-isoleucine [periplasm]

666. L-isoleucine transport via ABC system, periplasmatic (ILEabcpp)
   ATP [cytosol] + H2O [cytosol] + L-isoleucine [periplasm] => ADP [cytosol] + H+ [cytosol] + L-isoleucine [cytosol] + phosphate [cytosol]

667. L-isoleucine reversible transport via proton symport, periplasmatic (ILEt2rpp)
   H+ [periplasm] + L-isoleucine [periplasm] <=> H+ [cytosol] + L-isoleucine [cytosol]

668. Indomethacin Glucuronide diffusion extracellular to periplasm (IMN_GLCtex)
   Indomethacin Glucuronide [extracellular space] <=> Indomethacin Glucuronide [periplasm]

669. Glucuronate transport in via proton symport Indomethacin Glucuronide, periplasmatic (IMN_GLCt2pp)
   H+ [periplasm] + Indomethacin Glucuronide [periplasm] => H+ [cytosol] + Indomethacin Glucuronide [cytosol]

670. beta-glucuronidase reaction product export Indomethacin, periplasmatic (IMNtepp)
   Indomethacin [cytosol] => Indomethacin [periplasm]

671. Indomethacin diffusion extracellular to periplasm (IMNtex)
   Indomethacin [extracellular space] <=> Indomethacin [periplasm]

672. indole-3-acetate diffusion extracellular to periplasm (IND3ACtex)
   indole-3-acetate [extracellular space] <=> indole-3-acetate [periplasm]

673. Indole-3-acetate transport in via proton symport reversible, periplasmatic (IND3ACt2rpp)
   H+ [periplasm] + indole-3-acetate [periplasm] <=> H+ [cytosol] + indole-3-acetate [cytosol]

674. Indole diffusion extracellular to periplasm (INDOLEtex)
   Indole [extracellular space] <=> Indole [periplasm]

675. Indole transport via proton symport, reversible, periplasmatic (INDOLEt2rpp)
   H+ [periplasm] + Indole [periplasm] <=> H+ [cytosol] + Indole [cytosol]

676. Inosine diffusion extracellular to periplasm (INStex)
   Inosine [extracellular space] <=> Inosine [periplasm]

677. Inosine Transport in via Proton Symport, Reversible, periplasmatic (INSt2pp)
   H+ [periplasm] + Inosine [periplasm] <=> H+ [cytosol] + Inosine [cytosol]

678. Indanyl Glucuronide M1 diffusion extracellular to periplasm (INV_M1tex)
   Indanyl Glucuronide M1 [extracellular space] <=> Indanyl Glucuronide M1 [periplasm]

679. Glucuronate transport in via proton symport Indanyl Glucuronide M1, periplasmatic (INV_M1t2pp)
   H+ [periplasm] + Indanyl Glucuronide M1 [periplasm] => H+ [cytosol] + Indanyl Glucuronide M1 [cytosol]

680. beta-glucuronidase reaction product export Indinavir, periplasmatic (INVtepp)
   Indinavir [cytosol] => Indinavir [periplasm]

681. Indinavir diffusion extracellular to periplasm (INVtex)
   Indinavir [extracellular space] <=> Indinavir [periplasm]

682. Isethionic acid diffusion extracellular to periplasm (ISETACtex)
   Isethionic acid [extracellular space] <=> Isethionic acid [periplasm]

683. isethionate transport via ABC system, periplasmatic (ISETACabcpp)
   ATP [cytosol] + H2O [cytosol] + Isethionic acid [periplasm] => ADP [cytosol] + H+ [cytosol] + Isethionic acid [cytosol] + phosphate [cytosol]

684. Isoniazid diffusion extracellular to periplasm (ISNZDtex)
   Isoniazid [extracellular space] <=> Isoniazid [periplasm]

685. Isoniazid permease, periplasmatic (ISNZDppp)
   Isoniazid [periplasm] <=> Isoniazid [cytosol]

686. Isosorbide 5-Mononitrate 2-Beta-D-Glucuronide diffusion extracellular to periplasm (ISOSORBIDE_5MN_GLCtex)
   Isosorbide 5-Mononitrate 2-Beta-D-Glucuronide [extracellular space] <=> Isosorbide 5-Mononitrate 2-Beta-D-Glucuronide [periplasm]

687. Glucuronate transport in via proton symport Isosorbide 5-Mononitrate 2-Beta-D-Glucuronide, periplasmatic (ISOSORBIDE_5MN_GLCt2pp)
   H+ [periplasm] + Isosorbide 5-Mononitrate 2-Beta-D-Glucuronide [periplasm] => H+ [cytosol] + Isosorbide 5-Mononitrate 2-Beta-D-Glucuronide [cytosol]

688. beta-glucuronidase reaction product export Isosorbide 5-Mononitrate, periplasmatic (ISOSORBIDE_5MNtepp)
   Isosorbide 5-Mononitrate [cytosol] => Isosorbide 5-Mononitrate [periplasm]

689. Isosorbide 5-Mononitrate  diffusion extracellular to periplasm (ISOSORBIDE_5MNtex)
   Isosorbide 5-Mononitrate [extracellular space] <=> Isosorbide 5-Mononitrate [periplasm]

690. Ketoprofen Glucuronide diffusion extracellular to periplasm (KPROFEN_GLCtex)
   Ketoprofen Glucuronide [extracellular space] <=> Ketoprofen Glucuronide [periplasm]

691. Glucuronate transport in via proton symport Ketoprofen Glucuronide, periplasmatic (KPROFEN_GLCt2pp)
   H+ [periplasm] + Ketoprofen Glucuronide [periplasm] => H+ [cytosol] + Ketoprofen Glucuronide [cytosol]

692. beta-glucuronidase reaction product export Ketoprofen (2-(3-Benzoylphenyl)Propionic Acid), periplasmatic (KPROFENtepp)
   Ketoprofen (2-(3-Benzoylphenyl)Propionic Acid) [cytosol] => Ketoprofen (2-(3-Benzoylphenyl)Propionic Acid) [periplasm]

693. Ketoprofen (2-(3-Benzoylphenyl)Propionic Acid) diffusion extracellular to periplasm (KPROFENtex)
   Ketoprofen (2-(3-Benzoylphenyl)Propionic Acid) [extracellular space] <=> Ketoprofen (2-(3-Benzoylphenyl)Propionic Acid) [periplasm]

694. potassium diffusion extracellular to periplasm (Ktex)
   potassium [extracellular space] <=> potassium [periplasm]

695. potassium transport via uniport reversible (facilitated diffusion), periplasmatic (Kt1rpp)
   potassium [periplasm] <=> potassium [cytosol]

696. potassium proton antiporter irreversible, periplasmatic (Kt3pp)
   H+ [periplasm] + potassium [cytosol] => H+ [cytosol] + potassium [periplasm]

697. Lactulose diffusion extracellular to periplasm (LACTLtex)
   Lactulose [extracellular space] <=> Lactulose [periplasm]

698. Lactulose transport via proton symport, periplasmatic (LACTLtpp)
   H+ [periplasm] + Lactulose [periplasm] <=> H+ [cytosol] + Lactulose [cytosol]

699. D-lactate diffusion extracellular to periplasm (LAC_Dtex)
   D-lactate [extracellular space] <=> D-lactate [periplasm]

700. D-Lactate Transport via Proton Symport, periplasmatic (D_LACt2pp)
   H+ [periplasm] + D-lactate [periplasm] <=> H+ [cytosol] + D-lactate [cytosol]

701. L-lactate diffusion extracellular to periplasm (LAC_Ltex)
   L-lactate [extracellular space] <=> L-lactate [periplasm]

702. L-Lactate Reversible Transport via Proton Symport, periplasmatic (L_LACt2rpp)
   H+ [periplasm] + L-lactate [periplasm] <=> H+ [cytosol] + L-lactate [cytosol]

703. Lactose diffusion extracellular to periplasm (LCTStex)
   Lactose [extracellular space] <=> Lactose [periplasm]

704. lactose transport via ABC system (import), periplasmatic (LCTSabcpp)
   ATP [cytosol] + H2O [cytosol] + Lactose [periplasm] => ADP [cytosol] + H+ [cytosol] + Lactose [cytosol] + phosphate [cytosol]

705. Lactose transport via proton symport, periplasmatic (LCTStpp)
   H+ [periplasm] + Lactose [periplasm] <=> H+ [cytosol] + Lactose [cytosol]

706. L-cysteate(1-) diffusion extracellular to periplasm (LCYSTtex)
   L-cysteate(1-) [extracellular space] <=> L-cysteate(1-) [periplasm]

707. L-cysteate transport via ABC system, periplasmatic (LCYSTabcpp)
   L-cysteate(1-) [periplasm] + ATP [cytosol] + H2O [cytosol] => L-cysteate(1-) [cytosol] + ADP [cytosol] + H+ [cytosol] + phosphate [cytosol]

708. L-leucine diffusion extracellular to periplasm (LEU_Ltex)
   L-leucine [extracellular space] <=> L-leucine [periplasm]

709. L-leucine transport via ABC system, periplasmatic (LEUabcpp)
   ATP [cytosol] + H2O [cytosol] + L-leucine [periplasm] => ADP [cytosol] + H+ [cytosol] + L-leucine [cytosol] + phosphate [cytosol]

710. L-leucine reversible transport via proton symport, periplasmatic (LEUt2rpp)
   H+ [periplasm] + L-leucine [periplasm] <=> H+ [cytosol] + L-leucine [cytosol]

711. beta-glucuronidase reaction product export Losartan-E3174/ losartan-M6, periplasmatic (LST4EXPtepp)
   Losartan-E3174/ losartan-M6 [cytosol] => Losartan-E3174/ losartan-M6 [periplasm]

712. Losartan-E3174/ losartan-M6 diffusion extracellular to periplasm (LST4EXPtex)
   Losartan-E3174/ losartan-M6 [extracellular space] <=> Losartan-E3174/ losartan-M6 [periplasm]

713. Losartan-N1-glucuronide diffusion extracellular to periplasm (LSTN1GLUCtex)
   Losartan-N1-glucuronide [extracellular space] <=> Losartan-N1-glucuronide [periplasm]

714. Glucuronate transport in via proton symport Losartan-N1-glucuronide, periplasmatic (LSTN1GLUCt2pp)
   H+ [periplasm] + Losartan-N1-glucuronide [periplasm] => H+ [cytosol] + Losartan-N1-glucuronide [cytosol]

715. Losartan-M4 (glucuronide derivative) diffusion extracellular to periplasm (LSTNM4tex)
   Losartan-M4 (glucuronide derivative) [extracellular space] <=> Losartan-M4 (glucuronide derivative) [periplasm]

716. Glucuronate transport in via proton symport Losartan-M4 (glucuronide derivative), periplasmatic (LSTNM4t2pp)
   H+ [periplasm] + Losartan-M4 (glucuronide derivative) [periplasm] => H+ [cytosol] + Losartan-M4 (glucuronide derivative) [cytosol]

717. Losartan-N2-glucuronide / Losartan-M7 diffusion extracellular to periplasm (LSTNM7tex)
   Losartan-N2-glucuronide / Losartan-M7 [extracellular space] <=> Losartan-N2-glucuronide / Losartan-M7 [periplasm]

718. Glucuronate transport in via proton symport Losartan-N2-glucuronide / Losartan-M7, periplasmatic (LSTNM7t2pp)
   H+ [periplasm] + Losartan-N2-glucuronide / Losartan-M7 [periplasm] => H+ [cytosol] + Losartan-N2-glucuronide / Losartan-M7 [cytosol]

719. beta-glucuronidase reaction product export Losartan, periplasmatic (LSTNtepp)
   Losartan [cytosol] => Losartan [periplasm]

720. Losartan diffusion extracellular to periplasm (LSTNtex)
   Losartan [extracellular space] <=> Losartan [periplasm]

721. Glycodeoxycholic Acid diffusion extracellular to periplasm (M01989tex)
   Glycodeoxycholic Acid [extracellular space] <=> Glycodeoxycholic Acid [periplasm]

722. Maltohexaose diffusion extracellular to periplasm (MALTHXtex)
   Maltohexaose [extracellular space] <=> Maltohexaose [periplasm]

723. maltohexaose transport via ABC system, periplasmatic (MALTHXabcpp)
   ATP [cytosol] + H2O [cytosol] + Maltohexaose [periplasm] => ADP [cytosol] + H+ [cytosol] + Maltohexaose [cytosol] + phosphate [cytosol]

724. maltotriose diffusion extracellular to periplasm (MALTTRtex)
   maltotriose [extracellular space] <=> maltotriose [periplasm]

725. Maltotriose transport via ABC system, periplasmatic (MALTTRabcpp), EC 3.6.3
   ATP [cytosol] + H2O [cytosol] + maltotriose [periplasm] => ADP [cytosol] + H+ [cytosol] + maltotriose [cytosol] + phosphate [cytosol]

726. Maltose diffusion extracellular to periplasm (MALTtex)
   Maltose [extracellular space] <=> Maltose [periplasm]

727. maltose transport via ABC system, periplasmatic (MALTabcpp), EC 3.6.3.19
   ATP [cytosol] + H2O [cytosol] + Maltose [periplasm] => ADP [cytosol] + H+ [cytosol] + Maltose [cytosol] + phosphate [cytosol]

728. maltose transport via PEP:Pyr PTS, periplasmatic (MALTptspp)
   Maltose [periplasm] + Phosphoenolpyruvate [cytosol] => Maltose 6-phosphate [cytosol] + Pyruvate [cytosol]

729. (S)-malate(2-) diffusion extracellular to periplasm (MAL_Ltex)
   L-malate [extracellular space] <=> L-malate [periplasm]

730. Malate transport via proton symport (2 H), periplasmatic (MALt2_2pp)
   2 H+ [periplasm] + L-malate [periplasm] => 2 H+ [cytosol] + L-malate [cytosol]

731. L-malate reversible transport via proton symport, periplasmatic (MALt2rpp)
   H+ [periplasm] + L-malate [periplasm] <=> H+ [cytosol] + L-malate [cytosol]

732. D-Mannose 6-phosphate diffusion extracellular to periplasm (MAN6Ptex)
   D-Mannose 6-phosphate [extracellular space] <=> D-Mannose 6-phosphate [periplasm]

733. Mannose-6-phosphate transport via phosphate antiport, periplasmatic (MAN6Pt6_2pp)
   D-Mannose 6-phosphate [periplasm] + 2 phosphate [cytosol] => D-Mannose 6-phosphate [cytosol] + 2 phosphate [periplasm]

734. mannotriose (beta-1,4) diffusion extracellular to periplasm (MANTRtex)
   mannotriose (beta-1,4) [extracellular space] <=> mannotriose (beta-1,4) [periplasm]

735. mannotriose transport via ABC transporter, periplasmatic (MANTRabcpp)
   ATP [cytosol] + H2O [cytosol] + mannotriose (beta-1,4) [periplasm] => ADP [cytosol] + H+ [cytosol] + mannotriose (beta-1,4) [cytosol] + phosphate [cytosol]

736. D-Mannose diffusion extracellular to periplasm (MANtex)
   D-Mannose [extracellular space] <=> D-Mannose [periplasm]

737. mannose transport via ABC transporter, periplasmatic (MANabcpp)
   ATP [cytosol] + H2O [cytosol] + D-Mannose [periplasm] => ADP [cytosol] + H+ [cytosol] + D-Mannose [cytosol] + phosphate [cytosol]

738. D-mannose transport via PEP:Pyr PTS, periplasmatic (MANptspp)
   D-Mannose [periplasm] + Phosphoenolpyruvate [cytosol] => D-Mannose 6-phosphate [cytosol] + Pyruvate [cytosol]

739. Midazolam-Glucuronide diffusion extracellular to periplasm (MDZGLCtex)
   Midazolam-Glucuronide [extracellular space] <=> Midazolam-Glucuronide [periplasm]

740. Glucuronate transport in via proton symport Midazolam-glucuronide, periplasmatic (MDZGLCt2pp)
   H+ [periplasm] + Midazolam-Glucuronide [periplasm] => H+ [cytosol] + Midazolam-Glucuronide [cytosol]

741. Midazolam Glucuronide diffusion extracellular to periplasm (MDZ_GLCtex)
   Midazolam Glucuronide [extracellular space] <=> Midazolam Glucuronide [periplasm]

742. Glucuronate transport in via proton symport Midazolam Glucuronide, periplasmatic (MDZ_GLCt2pp)
   H+ [periplasm] + Midazolam Glucuronide [periplasm] => H+ [cytosol] + Midazolam Glucuronide [cytosol]

743. beta-glucuronidase reaction product export Midazolam, periplasmatic (MDZtepp)
   Midazolam [cytosol] => Midazolam [periplasm]

744. Midazolam diffusion extracellular to periplasm (MDZtex)
   Midazolam [extracellular space] <=> Midazolam [periplasm]

745. Melibiose diffusion extracellular to periplasm (MELIBtex)
   Melibiose [extracellular space] <=> Melibiose [periplasm]

746. Melibiose transport in via symport, reversible, periplasmatic (MELIBt2rpp)
   H+ [periplasm] + Melibiose [periplasm] <=> H+ [cytosol] + Melibiose [cytosol]

747. methanol diffusion extracellular to periplasm (MEOHtex)
   methanol [extracellular space] <=> methanol [periplasm]

748. Methanol Diffusion, periplasmatic (MEOHt2pp)
   methanol [periplasm] <=> methanol [cytosol]

749. L-methionyl-L-alanine diffusion extracellular to periplasm (METALAtex)
   L-methionyl-L-alanine [extracellular space] <=> L-methionyl-L-alanine [periplasm]

750. L-methionyl-L-alanine transport via ABC system, periplasmatic (METALAabcpp)
   ATP [cytosol] + H2O [cytosol] + L-methionyl-L-alanine [periplasm] => ADP [cytosol] + H+ [cytosol] + L-methionyl-L-alanine [cytosol] + phosphate [cytosol]

751. L-methionine-R-sulfoxide diffusion extracellular to periplasm (METSOX_R_Ltex)
   L-methionine-R-sulfoxide [extracellular space] <=> L-methionine-R-sulfoxide [periplasm]

752. L-methionine R-oxide transport via ABC system, periplasmatic (METSOX2abcpp)
   ATP [cytosol] + H2O [cytosol] + L-methionine-R-sulfoxide [periplasm] => ADP [cytosol] + H+ [cytosol] + L-methionine-R-sulfoxide [cytosol] + phosphate [cytosol]

753. L-Methionine Sulfoxide diffusion extracellular to periplasm (METSOX_S_Ltex)
   L-Methionine Sulfoxide [extracellular space] <=> L-Methionine Sulfoxide [periplasm]

754. L-methionine S-oxide transport via ABC system, periplasmatic (METSOX1abcpp)
   ATP [cytosol] + H2O [cytosol] + L-Methionine Sulfoxide [periplasm] => ADP [cytosol] + H+ [cytosol] + L-Methionine Sulfoxide [cytosol] + phosphate [cytosol]

755. D-Methionine diffusion extracellular to periplasm (MET_Dtex)
   D-Methionine [extracellular space] <=> D-Methionine [periplasm]

756. D-methionine transport via ABC system, periplasmatic (METDabcpp)
   ATP [cytosol] + H2O [cytosol] + D-Methionine [periplasm] => ADP [cytosol] + H+ [cytosol] + D-Methionine [cytosol] + phosphate [cytosol]

757. L-methionine diffusion extracellular to periplasm (MET_Ltex)
   L-methionine [extracellular space] <=> L-methionine [periplasm]

758. L-methionine transport via ABC system, periplasmatic (METabcpp)
   ATP [cytosol] + H2O [cytosol] + L-methionine [periplasm] => ADP [cytosol] + H+ [cytosol] + L-methionine [cytosol] + phosphate [cytosol]

759. magnesium diffusion extracellular to periplasm (MG2tex)
   magnesium [extracellular space] <=> magnesium [periplasm]

760. magnesium transport via ABC system, periplasmatic (MG2abcpp)
   ATP [cytosol] + H2O [cytosol] + magnesium [periplasm] => ADP [cytosol] + H+ [cytosol] + magnesium [cytosol] + phosphate [cytosol]

761. magnesium transport in/out via permease (no H+), periplasmatic (MGt5pp)
   magnesium [cytosol] <=> magnesium [periplasm]

762. Misonidazole Glucuronide diffusion extracellular to periplasm (MISO_GLCtex)
   Misonidazole Glucuronide [extracellular space] <=> Misonidazole Glucuronide [periplasm]

763. Glucuronate transport in via proton symport Misonidazole Glucuronide, periplasmatic (MISO_GLCt2pp)
   H+ [periplasm] + Misonidazole Glucuronide [periplasm] => H+ [cytosol] + Misonidazole Glucuronide [cytosol]

764. beta-glucuronidase reaction product export Misonidazole, periplasmatic (MISOtepp)
   Misonidazole [cytosol] => Misonidazole [periplasm]

765. Misonidazole diffusion extracellular to periplasm (MISOtex)
   Misonidazole [extracellular space] <=> Misonidazole [periplasm]

766. Menaquinone Secretion/ Uptake (Menaquinone 8), periplasmatic (MK8tpp)
   Menaquinone 8 [cytosol] <=> Menaquinone 8 [periplasm]

767. Menaquinone 8 diffusion extracellular to periplasm (MQN8tex)
   Menaquinone 8 [extracellular space] <=> Menaquinone 8 [periplasm]

768. Mn2+ diffusion extracellular to periplasm (MN2tex)
   Mn2+ [extracellular space] <=> Mn2+ [periplasm]